One subsystem of 2702.501 (emmamglass/bacterialvaginosis_interactions), a genome-scale metabolic model of Gardnerella vaginalis: 11 reactions and 11 genes.
The model file names no subsystems; reactions are grouped by the subsystem or pathway that their identifiers have in BiGG, VMH, KEGG or MetaCyc, so a group may be only a fragment of its pathway.
Identifiers like gvg:HMPREF0421_20182 are KEGG genes, often of other species, which seem to stand in for this genome's matching genes.

1. N-Acetyl-D-glucosamine-6-phosphate amidohydrolase, EC 3.5.1.25
   N-Acetyl-D-glucosamine 6-phosphate + H2O <-> D-Glucosamine phosphate + Acetate  (cytosol)
   Genes: gvg:HMPREF0421_20182

2. D-Glucosamine-6-Phosphate Aminohydrolase (Ketol Isomerizing), EC 3.5.99.6
   H2O + D-Glucosamine phosphate <-> 6-O-phosphonato-beta-D-fructofuranose + NH3  (cytosol)
   Genes: gvh:HMPREF9231_0060

3. Phosphoglucosamine Mutase, EC 5.4.2.10
   D-Glucosamine phosphate <-> D-Glucosamine1-phosphate  (cytosol)
   Genes: gva:HMPREF0424_1148

4. Glucosamine-1-Phosphate N-Acetyltransferase, EC 2.3.1.157
   D-Glucosamine1-phosphate + Acetyl-CoA -> CoA + H+ + N-Acetyl-D-glucosamine1-phosphate  (cytosol)
   Genes: gva:HMPREF0424_1013

5. Udp-N-Acetylglucosamine Diphosphorylase, EC 2.7.7.23
   N-Acetyl-D-glucosamine1-phosphate + UTP <-> PPi + UDP-N-acetylglucosamine  (cytosol)
   Genes: gva:HMPREF0424_1013

6. Phosphoenolpyruvate:Udp-N-Acetyl-D-Glucosamine 1-Carboxyvinyl-Transferase, EC 2.5.1.7
   UDP-N-acetylglucosamine + Phosphoenolpyruvate -> UDP-N-acetylglucosamine enolpyruvate + Phosphate  (cytosol)
   Genes: bcv:Bcav_3260 or gva:HMPREF0424_0206

7. UDP-N-acetylmuramate:NADP+ oxidoreductase, EC 1.1.1.158, 1.3.1.98
   NADP + UDP-MurNAc <-> NADPH + H+ + UDP-N-acetylglucosamine enolpyruvate  (cytosol)
   Genes: gva:HMPREF0424_0240

8. UDP-N-acetylmuramate:NADP+ oxidoreductase, EC 1.1.1.158, 1.3.1.98
   UDP-MurNAc + NAD <-> NADH + H+ + UDP-N-acetylglucosamine enolpyruvate  (cytosol)
   Genes: gva:HMPREF0424_0240

9. Udp-4-Deoxy-4-Formamido-L-Arabinose:Undecaprenyl-Phosphate 4-Deoxy-4-Formamido-L-Arabinosyltransferase, EC 2.4.2.-, 2.7.8.30
   UDP-L-Ara4FN + H+ + Undecaprenylphosphate <-> Undecaprenyl phosphate alpha-L-Ara4FN + UDP  (cytosol)
   Genes: dao:Desac_2864

10. chitobiose N-acetylglucosaminohydrolase, EC 3.2.1.52
   Chitobiose + H2O <-> 2 N-Acetyl-beta-D-glucosamine  (cytosol)
   Genes: rim:ROI_35740 or vig:BKP57_05100

11. N-Acetyl-D-glucosamine 6-phosphate 2-epimerase, EC 5.1.3.9
   N-Acetyl-D-glucosamine 6-phosphate <-> N-Acetylmannosamine 6-phosphate  (cytosol)
   Genes: gvg:HMPREF0421_20175

Genes: gvg:HMPREF0421_20182, dao:Desac_2864, rim:ROI_35740, vig:BKP57_05100, gvh:HMPREF9231_0060, gva:HMPREF0424_1013, bcv:Bcav_3260, gva:HMPREF0424_0206, gva:HMPREF0424_1148, gva:HMPREF0424_0240, gvg:HMPREF0421_20175

Subsystem: Amino sugar and nucleotide sugar metabolism